Cardiolipin Biosynthesis CL(16:1(9Z)/19:1(9Z)/16:1(9Z)/19:1(9Z)) (SMP0672522)

Organism: Escherichia coli O157:H7
Category: Metabolite Pathway / Metabolic
Propagated by homology from SMP0631035

Description
Phospholipids are membrane components in E. coli. The major phospholipids of E. coli are phosphatidylethanolamine, phosphatidylglycerol, and cardiolipin. All phospholipids contain sn-glycerol-3-phosphate esterified with fatty acids at the sn-1 and sn-2 positions. The reaction starts from a glycerone phosphate (dihydroxyacetone phosphate) produced in glycolysis. The glycerone phosphate is transformed into an sn-glycerol 3-phosphate (glycerol 3 phosphate) by NADPH-driven glycerol-3-phosphate dehydrogenase. sn-Glycerol 3-phosphate is transformed to a 1-acyl-sn-glycerol 3-phosphate (lysophosphatidic acid). This can be achieved by an sn-glycerol-3-phosphate acyltransferase that interacts either with a long-chain acyl-CoA or with an acyl-[acp]. The 1-acyl-sn-glycerol 3-phosphate is transformed into a 1,2-diacyl-sn-glycerol 3-phosphate (phosphatidic acid) through a 1-acylglycerol-3-phosphate O-acyltransferase. This compound is then converted into a CPD-diacylglycerol through a CTP phosphatidate cytididyltransferase. CPD-diacylglycerol can be transformed either into an L-1-phosphatidylserine or an L-1-phosphatidylglycerol-phosphate through a phosphatidylserine synthase or a phosphatidylglycerophosphate synthase, respectively. The L-1-phosphatidylserine transforms into L-1-phosphatidylethanolamine through a phosphatidylserine decarboxylase. On the other hand, L-1-phosphatidylglycerol-phosphate gets transformed into an L-1-phosphatidyl-glycerol through a phosphatidylglycerophosphatase. These 2 products combine to produce a cardiolipin and an ethanolamine. The L-1 phosphatidyl-glycerol can also interact with cardiolipin synthase resulting in a glycerol and a cardiolipin.

References
PMID 1557036, PMID 9278503, PMID 16738553, PMID 8041620, PMID 10074094, PMID 6251087, PMID 6997313, PMID 2995358, PMID 2002065, PMID 9205837, PMID 3042771, PMID 7610040, PMID 8905232, PMID 7665497, PMID 9370333, PMID 8170937